One subsystem of 1912855.5 (emmamglass/ProbioticsAndWomensHealth), a genome-scale metabolic model of Faecalimonas umbilicata: 16 reactions and 30 genes.
The model file names no subsystems; reactions are grouped by the subsystem or pathway that their identifiers have in BiGG, VMH, KEGG or MetaCyc, so a group may be only a fragment of its pathway.
Identifiers like phx:KGNDJEFE_00644 are KEGG genes, often of other species, which seem to stand in for this genome's matching genes.

1. rxn11965, EC 2.7.1.69
   TRHL + Protein N-pros-phosphohistidine <-> Trehalose 6-phosphate + Protein histidine  (cytosol)
   Genes: phx:KGNDJEFE_00644

2. Alpha,Alpha-Trehalose-6-Phosphate Phosphoglucohydrolase, EC 3.2.1.122
   H2O + Trehalose 6-phosphate <-> ALPHA-D-GLUCOSE + 6-O-phosphonato-alpha-D-glucopyranose  (cytosol)
   Genes: elp:P12B_c3817

3. R06088, EC 3.2.1.20, 3.2.1.26, 3.2.1.48
   H2O + Sucrose <-> ALPHA-D-GLUCOSE + FRUCTOSE  (cytosol)
   Genes: rgn:RGna_06765 or csci:HDCHBGLK_01304 or bhan:CGC63_02540 or arb:A9P82_00655

4. maltose glucohydrolase, EC 3.2.1.20
   H2O + Maltose <-> 2 ALPHA-D-GLUCOSE  (cytosol)
   Genes: csci:HDCHBGLK_01304 or arb:A9P82_00655

5. Maltose-6'-phosphate 6-phosphoglucohydrolase, EC 3.2.1.122
   H2O + maltose-6-phosphate <-> ALPHA-D-GLUCOSE + 6-O-phosphonato-alpha-D-glucopyranose  (cytosol)
   Genes: elp:P12B_c3817

6. Isomaltose 6-alpha-D-glucanohydrolase, EC 3.2.1.10
   Brachiose + H2O <-> beta-D-Glucose + ALPHA-D-GLUCOSE  (cytosol)
   Genes: bhan:CGC63_12385 or cbe:Cbei_0735

7. Cellobiose Glucohydrolase, EC 3.2.1.21
   CELB + H2O <-> 2 beta-D-Glucose  (cytosol)
   Genes: plut:EI981_00890 or blau:DQQ01_09155 or pmq:PM3016_1357 or rho:RHOM_10680 or anr:Ana3638_22670 or jpo:G7058_07990

8. Hexokinase, EC 2.7.1.1, 2.7.1.4
   FRUCTOSE + ATP <-> ADP + H+ + 6-O-phosphonato-beta-D-fructofuranose  (cytosol)
   Genes: cthm:CFE_0367 or rgn:RGna_13695 or era:ERE_04660 or bhan:CGC63_15045

9. Protein-N(pai)-phosphohistidine:sugar N(pai)-phosphotransferase, EC 2.7.1.69
   Maltose + Protein N-pros-phosphohistidine <-> maltose-6-phosphate + Protein histidine  (cytosol)
   Genes: phx:KGNDJEFE_00644

10. beta-D-Glucose 1-phosphate 1,6-phosphomutase, EC 5.4.2.6
   beta-D-Glucose 1-phosphate <-> beta-D-Glucose 6-phosphate  (cytosol)
   Genes: cbut:ATN24_19360 or aarg:Aargi30884_05980 or esu:EUS_01420

11. D-Glucoside glucohydrolase, EC 3.2.1.21
   D-Glucoside + H2O <-> ROH + D-Glucose  (cytosol)
   Genes: plut:EI981_00890 or blau:DQQ01_09155 or pmq:PM3016_1357 or rho:RHOM_10680 or anr:Ana3638_22670 or jpo:G7058_07990

12. Beta-Fructofuranosidase, EC 3.2.1.26
   6-Phosphosucrose + H2O <-> D-glucose-6-phosphate + D-Fructose  (cytosol)
   Genes: rgn:RGna_06765 or bhan:CGC63_02540

13. Sucrose:Phosphate Alpha-D-Glucosyltransferase, EC 2.4.1.7
   Phosphate + Sucrose <-> D-Fructose + Glucose-1-phosphate  (cytosol)
   Genes: cbut:ATN24_14760

14. 1,4-alpha-D-Glucan:orthophosphate alpha-D-glucosyltransferase, EC 2.4.1.1
   Amylose + Glucose-1-phosphate <-> Starch + Phosphate  (cytosol)
   Genes: rgn:RGna_08530 or rgn:RGna_11290 or rgn:RGna_08515 or rgn:RGna_08520

15. Adenosine Diphosphate Glucose Pyrophosphorylase, EC 2.7.7.27
   ATP + Glucose-1-phosphate -> ADPglucose + PPi  (cytosol)
   Genes: rto:RTO_14710 or spon:HME9304_00711 or csci:HDCHBGLK_01287

16. UDP glucuronic epimerase, EC 5.1.3.6
   UDPglucuronate <-> UDPgalacturonate  (cytosol)
   Genes: absi:A9CBEGH2_21840

Genes: phx:KGNDJEFE_00644, cthm:CFE_0367, rgn:RGna_13695, era:ERE_04660, bhan:CGC63_15045, cbut:ATN24_19360, aarg:Aargi30884_05980, esu:EUS_01420, rgn:RGna_08530, rgn:RGna_11290, rgn:RGna_08515, rgn:RGna_08520, plut:EI981_00890, blau:DQQ01_09155, pmq:PM3016_1357, rho:RHOM_10680, anr:Ana3638_22670, jpo:G7058_07990, rto:RTO_14710, spon:HME9304_00711, csci:HDCHBGLK_01287, rgn:RGna_06765, bhan:CGC63_02540, csci:HDCHBGLK_01304, arb:A9P82_00655, elp:P12B_c3817, bhan:CGC63_12385, cbe:Cbei_0735, cbut:ATN24_14760, absi:A9CBEGH2_21840

Subsystem: Starch and sucrose metabolism